Citric Acid Cycle in an organism or community that the file does not name
Subsystem of SRR9222439.asm1 (Gibbons-Lab/2021_microbiome_course_data), a genome-scale metabolic model of an organism or community that the file does not name. It holds 11 reactions and 11 genes.
The model file names no subsystems; reactions are grouped by the subsystem or pathway that their identifiers have in BiGG, VMH, KEGG or MetaCyc, so a group may be only a fragment of its pathway.

reaction | equation | compartment | EC | gene rule | PMID
FRD3: Fumarate reductase | 2-Demethylmenaquinol 8 + Fumarate => 2-Demethylmenaquinone 8 + Succinate | cytosol | 1.3.99.1 | - | -
SUCOAS: Succinyl-CoA synthetase (ADP-forming) | ATP + CoA + Succinate <=> ADP + Phosphate + Succinyl-CoA | cytosol | 6.2.1.5 | k141_38_104 | -
FUM: Fumarase | Fumarate + H2O <=> L-Malate | cytosol | 4.2.1.2 | k141_72_4 or (k141_72_3 and k141_72_4) | -
MDH: Malate dehydrogenase | L-Malate + NAD+ <=> H+ + NADH + Oxaloacetate | cytosol | 1.1.1.299, 1.1.1.37 | k141_46_5 | -
CS: Citrate synthase | Acetyl-CoA + H2O + Oxaloacetate => Citrate + CoA + H+ | cytosol | 2.3.3.1, 2.3.3.16, 2.3.3.3 | - | -
ACONT: Aconitate hydratase | Citrate <=> Isocitrate | cytosol | 4.2.1.3 | k141_38_88 or k141_38_89 or k141_76_167 or (k141_38_88 and k141_38_89) | -
ACONTb: Aconitase (half-reaction B, Isocitrate hydro-lyase) | Cis-Aconitate + H2O <=> Isocitrate | cytosol | 4.2.1.3 | k141_38_88 or k141_38_89 or k141_76_167 | -
ICDHyr: Isocitrate dehydrogenase (NADP) | Isocitrate + NADP+ <=> 2-Oxoglutarate + CO2 + NADPH | cytosol | 1.1.1.42 | k141_38_90 | -
AKGDH: 2-Oxogluterate dehydrogenase | 2-Oxoglutarate + CoA + NAD+ => CO2 + NADH + Succinyl-CoA | cytosol | 1.2.1.52, 1.2.4.2, 1.8.1.4, 2.3.1.61 | k141_81_54 | -
KGD2: MNXR84838 | 2-Oxoglutarate + CoA + 2 Oxidized ferredoxin => CO2 + 2 Reduced ferredoxin + H+ + Succinyl-CoA | cytosol | - | k141_56_116 and k141_56_266 | -
ACONTa: Aconitase (half-reaction A, Citrate hydro-lyase) | Citrate <=> Cis-Aconitate + H2O | cytosol | 4.2.1.3 | k141_38_88 or k141_38_89 or k141_76_167 | -